KBase model GCF_002240355.1: Cysteine and methionine metabolism
Organism: Prauserella marina
17 reactions and 24 genes.
The model file names no subsystems; reactions are grouped by the subsystem or pathway that their identifiers have in BiGG, VMH, KEGG or MetaCyc, so a group may be only a fragment of its pathway.

- methylthioribose-1-phosphate <-> methylthioribulose-1-phosphate in the cytosol. 5-Methylthio-5-deoxy-D-ribose-1-phosphate ketol-isomerase (EC 5.3.1.23), encoded by BAY61_RS06240.
- H2O + O-Succinyl-L-homoserine -> NH3 + Succinate + H+ + 2-Oxobutyrate in the cytosol. O-Succinyl-L-homoserine succinate-lyase (deaminating; 2-oxobutanoate-forming) (EC 2.5.1.48, 4.3.1.-), encoded by BAY61_RS00270.
- Acetyl-CoA + L-Homoserine -> CoA + O-Acetyl-L-homoserine in the cytosol. Acetyl-CoA:L-homoserine O-acetyltransferase (EC 2.3.1.31), encoded by BAY61_RS16635.
- H2S2O3 + O-Acetyl-L-homoserine + trdrd -> Acetate + H+ + Sulfite + Homocysteine + trdox in the cytosol. O-acetyl-L-homoserine acetate-lyase (L-homocysteine forming), encoded by BAY61_RS16640 and BAY61_RS06920.
- L-Cysteine + O-Acetyl-L-homoserine <-> Acetate + H+ + Cystathionine in the cytosol. O-Acetyl-L-homoserine succinate-lyase (adding cysteine) (EC 2.5.1.48), encoded by BAY61_RS00270.
- S-Adenosyl-L-methionine + Homocysteine -> S-Adenosyl-homocysteine + L-Methionine + H+ in the cytosol. S-Adenosyl-L-methionine:L-homocysteine S-methyltransferase (EC 2.1.1.10), encoded by BAY61_RS19430.
- H2O + S-Adenosyl-homocysteine <-> Homocysteine + Adenosine in the cytosol. S-Adenosyl-L-homocysteine hydrolase (EC 3.3.1.1), encoded by BAY61_RS27320 and BAY61_RS14045 and BAY61_RS26375 and BAY61_RS22895.
- Homocysteine + 5-Methyltetrahydropteroyltri-L-glutamate <-> L-Methionine + Tetrahydropteroyltri-L-glutamate in the cytosol. 5-Methyltetrahydropteroyltri-L-glutamate:L-homocysteine S-methyltransferase (EC 2.1.1.14), encoded by BAY61_RS18675.
- H2O + ATP + L-Methionine -> Phosphate + PPi + S-Adenosyl-L-methionine + H+ in the cytosol. ATP:L-methionine S-adenosyltransferase (EC 2.5.1.6), encoded by BAY61_RS22910 and BAY61_RS20015 and BAY61_RS07685.
- S-Adenosyl-L-methionine + H+ -> CO2 + S-Adenosylmethioninamine in the cytosol. S-adenosyl-L-methionine carboxy-lyase [(5-deoxy-5-adenosyl)(3-aminopropyl)methylsulfonium-forming] (EC 4.1.1.50), encoded by BAY61_RS10905.
- Putrescine + S-Adenosylmethioninamine -> H+ + 5-Methylthioadenosine + Spermidine in the cytosol. S-Adenosylmethioninamine:putrescine 3-aminopropyltransferase (EC 2.5.1.16), encoded by BAY61_RS10900.
- H2O + L-Methionine + trdox <-> L-Methionine S-oxide + trdrd in the cytosol. L-methionine:oxidized-thioredoxin S-oxidoreductase (EC 1.8.4.13, 1.8.4.14), encoded by BAY61_RS00510.
- Homocysteine + 5-Methyltetrahydrofolate <-> L-Methionine + Tetrahydrofolate in the cytosol. 5-Methyltetrahydrofolate:L-homocysteine S-methyltransferase (EC 2.1.1.13), encoded by BAY61_RS12425 and BAY61_RS22900.
- H2S + O-Acetyl-L-homoserine -> Acetate + Homocysteine in the cytosol. O-acetyl-L-homoserine:hydrogen sulfide S-(3-amino-3-carboxypropyl)transferase (EC 2.5.1.49, 4.2.99.10), encoded by BAY61_RS16640 and BAY61_RS06920.
- H2S + O-Acetyl-L-serine -> Acetate + L-Cysteine in the cytosol. O3-acetyl-L-serine:hydrogen-sulfide 2-amino-2-carboxyethyltransferase (EC 2.5.1.47, 2.5.1.65), encoded by BAY61_RS28750 or (BAY61_RS17760 and BAY61_RS02115 and BAY61_RS25410).
- H2O + L-Cysteine -> NH3 + Pyruvate + H+ + H2S in the cytosol. L-Cysteine hydrogen-sulfide-lyase (deaminating; pyruvate-forming) (EC 4.1.99.1, 4.4.1.1, 4.4.1.28), encoded by BAY61_RS26870.
- H2S + O-Succinyl-L-homoserine -> Succinate + Homocysteine in the cytosol. O4-succinyl-L-homoserine:hydrogen sulfide S-(3-amino-3-carboxypropyl)transferase (EC 2.5.1.-, 2.5.1.48), encoded by BAY61_RS16640 and BAY61_RS06920.

Genes: BAY61_RS19430, BAY61_RS28750, BAY61_RS17760, BAY61_RS02115, BAY61_RS25410, BAY61_RS06240, BAY61_RS16640, BAY61_RS06920, BAY61_RS18675, BAY61_RS26870, BAY61_RS22910, BAY61_RS20015, BAY61_RS07685, BAY61_RS00270, BAY61_RS00510, BAY61_RS16635, BAY61_RS12425, BAY61_RS22900, BAY61_RS10900, BAY61_RS27320, BAY61_RS14045, BAY61_RS26375, BAY61_RS22895, BAY61_RS10905